# Cardiolipin Biosynthesis CL(18:4(6Z,9Z,12Z,15Z)/20:3(11Z,14Z,17Z)/18:0/22:5(7Z,10Z,13Z,16Z,19Z)) (SMP0248273)

Organism: Homo sapiens
Category: Metabolite Pathway / Metabolic

## Summary
Cardiolipin (CL) is an important component of the inner mitochondrial membrane where it constitutes about 20% of the total lipid composition. It is essential for the optimal function of numerous enzymes that are involved in mitochondrial energy metabolism (Wikipedia). Cardiolipin biosynthesis occurs mainly in the mitochondria, but there also exists an alternative synthesis route for CDP-diacylglycerol that takes place in the endoplasmic reticulum. This second route may supplement this pathway. All membrane-localized enzymes are coloured dark green in the image. First, dihydroxyacetone phosphate (or glycerone phosphate) from glycolysis is used by the cytosolic enzyme glycerol-3-phosphate dehydrogenase [NAD(+)] to synthesize sn-glycerol 3-phosphate. Second, the mitochondrial outer membrane enzyme glycerol-3-phosphate acyltransferase esterifies an acyl-group to the sn-1 position of sn-glycerol 3-phosphate to form 1-acyl-sn-glycerol 3-phosphate (lysophosphatidic acid or LPA). Third, the enzyme 1-acyl-sn-glycerol-3-phosphate acyltransferase converts LPA into phosphatidic acid (PA or 1,2-diacyl-sn-glycerol 3-phosphate) by esterifying an acyl-group to the sn-2 position of the glycerol backbone. PA is then transferred to the inner mitochondrial membrane to continue cardiolipin synthesis. Fourth, magnesium-dependent phosphatidate cytidylyltransferase catalyzes the conversion of PA into CDP-diacylglycerol. Fifth, CDP-diacylglycerol--glycerol-3-phosphate 3-phosphatidyltransferase synthesizes phosphatidylglycerophosphate (PGP). Sixth, phosphatidylglycerophosphatase and protein-tyrosine phosphatase dephosphorylates PGP to form phosphatidylglycerol (PG). Last, cardiolipin synthase catalyzes the synthesis of cardiolipin by transferring a phosphatidyl group from a second CDP-diacylglycerol to PG. It requires a divalent metal cation cofactor.

## Reactions among these elements
1. Dihydroxyacetone phosphate + NADH => Glycerol 3-phosphate + NAD; catalysed by Glycerol-3-phosphate dehydrogenase [NAD(+)], cytoplasmic (GPD1)
2. Stearidonoyl-CoA + Glycerol 3-phosphate => Coenzyme A + LysoPA(18:4(6Z,9Z,12Z,15Z)/0:0); catalysed by Glycerol-3-phosphate acyltransferase (GPAM)

## Proteins
Glycerol-3-phosphate dehydrogenase [NAD(+)], cytoplasmic (GPD1, P21695); 1-Acyl-sn-glycerol-3-phosphate acyltransferase epsilon (AGPAT5, Q9NUQ2); Phosphatidate cytidylyltransferase 2 (CDS2, O95674); CDP-diacylglycerol--glycerol-3-phosphate 3-phosphatidyltransferase, mitochondrial (PGS1, Q32NB8); Phosphatidylglycerophosphatase and protein-tyrosine phosphatase 1 (PTPMT1, Q8WUK0); Cardiolipin synthase (CRLS1, Q9UJA2); Glycerol-3-phosphate acyltransferase

## Genes in the diagram
GPAM

## Metabolites
CDP-DG(18:0/22:5(7Z,10Z,13Z,16Z,19Z)); Coenzyme A; Cytidine monophosphate; Cytidine triphosphate; Dihydroxyacetone phosphate; Eicosatrienoyl-CoA; Glycerol 3-phosphate; Hydrogen Ion; LysoPA(18:4(6Z,9Z,12Z,15Z)/0:0); NAD; NADH; PG(16:0/16:0); Phosphate; Pyrophosphate; Stearidonoyl-CoA; Water

## References
PMID 16678169, PMID 21173190, PMID 22409430, PMID 18238778, PMID 24549054, PMID 7772607, PMID 14702039, PMID 17974005